One subsystem of B_producta (DriesClose/Validation-PaRMMoSaHN), a genome-scale metabolic model of an organism or community that the file does not name: 41 reactions and 2 genes.

- CoA + 3-Oxoadipyl-CoA → Acetyl-CoA + Succinyl-CoA in the cytosol. Succinyl-CoA:acetyl-CoA C-acyltransferase (EC 2.3.1.9, 2.3.1.16), encoded by OCPOBL_18985.
- Acetyl-CoA + Propionyl-CoA ⇌ CoA + 2-Methylacetoacetyl-CoA in the cytosol. acetyl-CoA:propanoyl-CoA 2-C-acetyltransferase (EC 2.3.1.9, 2.3.1.16), encoded by OCPOBL_18985.
- Acetyl-CoA + Butyryl-CoA ⇌ CoA + 3-Oxohexanoyl-CoA in the cytosol. butanoyl-CoA:acetyl-CoA C-butanoyltransferase (EC 2.3.1.9, 2.3.1.16), encoded by OCPOBL_18985.
- Acetyl-CoA + Octanoyl-CoA ⇌ CoA + 3-Oxodecanoyl-CoA in the cytosol. Octanoyl-CoA:acetyl-CoA C-acyltransferase (EC 2.3.1.9, 2.3.1.16), encoded by OCPOBL_18985.
- Acetyl-CoA + Myristoyl-CoA ⇌ CoA + 3-Oxopalmitoyl-CoA in the cytosol. myristoyl-CoA:acetylCoA C-myristoyltransferase (EC 2.3.1.9, 2.3.1.16), encoded by OCPOBL_18985.
- Acetyl-CoA + Decanoyl-CoA ⇌ CoA + 3-Oxododecanoyl-CoA in the cytosol. Decanoyl-CoA:acetyl-CoA C-acyltransferase (EC 2.3.1.9, 2.3.1.16), encoded by OCPOBL_18985.
- Acetyl-CoA + Hexanoyl-CoA ⇌ CoA + 3-Oxooctanoyl-CoA in the cytosol. Hexanoyl-CoA:acetyl-CoA C-acyltransferase (EC 2.3.1.9, 2.3.1.16), encoded by OCPOBL_18985.
- CoA + Benzoyl acetyl-CoA ⇌ H+ + Acetyl-CoA + Benzoyl-CoA in the cytosol. rxn03796 (EC 2.3.1.9, 2.3.1.16), encoded by OCPOBL_18985.
- Acetyl-CoA + Acyl-CoA ⇌ CoA + 3-Oxoacyl-CoA in the cytosol. Acyl-CoA:acetyl-CoA C-acyltransferase (EC 2.3.1.9, 2.3.1.16), encoded by OCPOBL_18985.
- Acetyl-CoA + Lauroyl-CoA ⇌ CoA + 3-Oxotetradecanoyl-CoA in the cytosol. Lauroyl-CoA:acetyl-CoA C-acyltransferase (EC 2.3.1.9, 2.3.1.16), encoded by OCPOBL_18985.
- Acetyl-CoA + OPC6-CoA ⇌ CoA + 3-Oxo-OPC8-CoA in the cytosol. rxn07681 (EC 2.3.1.9, 2.3.1.16), encoded by OCPOBL_18985.
- Acetyl-CoA + OPC4-CoA ⇌ CoA + 3-Oxo-OPC6-CoA in the cytosol. rxn07685 (EC 2.3.1.9, 2.3.1.16), encoded by OCPOBL_18985.
- Acetyl-CoA + (+)-7-Isojasmonic acid CoA ⇌ CoA + 3-Oxo-OPC4-CoA in the cytosol. rxn07689 (EC 2.3.1.9, 2.3.1.16), encoded by OCPOBL_18985.
- Acetyl-CoA + (4Z,7Z,10Z,13Z,16Z,19Z)-Docosahexaenoyl-CoA ⇌ CoA + (6Z,9Z,12Z,15Z,18Z,21Z)-3-Oxotetracosahexa-6,9,12,15,18,21-enoyl-CoA in the cytosol. rxn07727 (EC 2.3.1.9, 2.3.1.16), encoded by OCPOBL_18985.
- Acetyl-CoA + (4Z,7Z,10Z,13Z,16Z)-Docosapentaenoyl-CoA ⇌ CoA + (6Z,9Z,12Z,15Z,18Z)-3-Oxotetracosapenta-6,9,12,15,18-enoyl-CoA in the cytosol. rxn07743 (EC 2.3.1.9, 2.3.1.16), encoded by OCPOBL_18985.
- CoA + 7-Methyl-3-oxo-6-octenoyl-CoA ⇌ Acetyl-CoA + 5-Methylhex-4-enoyl-CoA in the cytosol. 7-methyl-3-oxo-6-octenoyl-CoA:acetyl-CoA C-acyltransferase (EC 2.3.1.9, 2.3.1.16), encoded by OCPOBL_18985.
- CoA + 5-Methyl-3-oxo-4-hexenoyl-CoA ⇌ H+ + Acetyl-CoA + Dimethylacryloyl-CoA in the cytosol. 3-methylcrotonyl-CoA:acetyl-CoA C-acyltransferase (EC 2.3.1.9, 2.3.1.16), encoded by OCPOBL_18985.
- 3-Hydroxyisovaleryl-CoA ⇌ H2O + H+ + Dimethylacryloyl-CoA in the cytosol. 3-Hydroxyisopentyl-CoA hydro-lyase (EC 4.2.1.17), encoded by OCPOBL_18980.
- 3-Hydroxypropanoyl-CoA ⇌ H2O + Acrylyl-CoA in the cytosol. 3-Hydroxypropionyl-CoA hydro-lyase (EC 4.2.1.116), encoded by OCPOBL_18980.
- (S)-3-Hydroxydodecanoyl-CoA ⇌ H2O + (2E)-Dodecenoyl-CoA in the cytosol. (S)-3-Hydroxydodecanoyl-CoA hydro-lyase (EC 4.2.1.74), encoded by OCPOBL_18980.
- 2-methyl-3-hydroxy-butyryl-CoA ⇌ H2O + Tiglyl-CoA in the cytosol. (2S,3S)-3-Hydroxy-2-methylbutanoyl-CoA hydro-liase (EC 4.2.1.17), encoded by OCPOBL_18980.
- H2O + H+ + Tiglyl-CoA ⇌ 3-Hydroxy-2-methyl-butyryl-CoA in the cytosol. Enoyl-CoA-hydratase-1 (EC 4.2.1.17), encoded by OCPOBL_18980.
- H2O + Methacrylyl-CoA ⇌ (S)-3-Hydroxyisobutyryl-CoA in the cytosol. (S)-3-Hydroxyisobutyryl-CoA hydro-lyase (EC 4.2.1.17), encoded by OCPOBL_18980.
- (S)-3-Hydroxyhexadecanoyl-CoA ⇌ H2O + (2E)-Hexadecenoyl-CoA in the cytosol. (S)-3-Hydroxyhexadecanoyl-CoA hydro-lyase (EC 4.2.1.74), encoded by OCPOBL_18980.
- (S)-3-Hydroxytetradecanoyl-CoA ⇌ H2O + (2E)-Tetradecenoyl-CoA in the cytosol. (S)-3-Hydroxytetradecanoyl-CoA hydro-lyase (EC 4.2.1.74), encoded by OCPOBL_18980.
- (S)-Hydroxydecanoyl-CoA ⇌ H2O + (2E)-Decenoyl-CoA in the cytosol. (S)-Hydroxydecanoyl-CoA hydro-lyase (EC 4.2.1.74), encoded by OCPOBL_18980.
- (S)-Hydroxyoctanoyl-CoA ⇌ H2O + (2E)-Octenoyl-CoA in the cytosol. (S)-Hydroxyoctanoyl-CoA hydro-lyase (EC 4.2.1.74), encoded by OCPOBL_18980.
- (S)-Hydroxyhexanoyl-CoA ⇌ H2O + (2E)-Hexenoyl-CoA in the cytosol. (S)-Hydroxyhexanoyl-CoA hydro-lyase (EC 4.2.1.74), encoded by OCPOBL_18980.
- CoA + 3alpha,7alpha-Dihydroxy-5beta-24-oxocholestanoyl-CoA → Propionyl-CoA + Chenodeoxyglycocholoyl-CoA in the cytosol. acetyl-CoA C-acyltransferase, putative / 3-ketoacyl-CoA thiolase, putative (EC 2.3.1.9, 2.3.1.16), encoded by OCPOBL_18985.
- H2O + cis-2-Methyl-5-isopropylhexa-2,5-dienoyl-CoA ⇌ 3-Hydroxy-2,6-dimethyl-5-methylene-heptanoyl-CoA in the cytosol. cis-2-Methyl-5-isopropylhexa-2,5-dienoyl-CoA hydro-lyase (EC 4.2.1.17), encoded by OCPOBL_18980.
- H2O + trans-2-Methyl-5-isopropylhexa-2,5-dienoyl-CoA ⇌ 3-Hydroxy-2,6-dimethyl-5-methylene-heptanoyl-CoA in the cytosol. trans-2-Methyl-5-isopropylhexa-2,5-dienoyl-CoA hydro-lyase (EC 4.2.1.17), encoded by OCPOBL_18980.
- H2O + 5-Carboxy-2-pentenoyl-CoA ⇌ H+ + (3S)-3-Hydroxyadipyl-CoA in the cytosol. (3S)-3-hydroxyacyl-CoA hydro-lyase (EC 4.2.1.17), encoded by OCPOBL_18980.
- (S)-3-Hydroxyacyl-CoA ⇌ H2O + trans-2-Enoyl-CoA in the cytosol. (3S)-3-Hydroxyacyl-CoA hydro-lyase (EC 4.2.1.74), encoded by OCPOBL_18980.
- (R)-3-Hydroxyacyl-CoA ⇌ H2O + cis-2,3-Dehydroacyl-CoA in the cytosol. (3R)-3-Hydroxyacyl-CoA hydro-lyase (EC 4.2.1.17), encoded by OCPOBL_18980.
- 3-Hydroxy-OPC8-CoA ⇌ H2O + trans-2-Enoyl-OPC8-CoA in the cytosol. rxn07679 (EC 4.2.1.74), encoded by OCPOBL_18980.
- 3-Hydroxy-OPC6-CoA ⇌ H2O + trans-2-Enoyl-OPC6-CoA in the cytosol. rxn07683 (EC 4.2.1.74), encoded by OCPOBL_18980.
- 3-Hydroxy-OPC4-CoA ⇌ H2O + trans-2-Enoyl-OPC4-CoA in the cytosol. rxn07687 (EC 4.2.1.74), encoded by OCPOBL_18980.
- H2O + (2E)-5-Methylhexa-2,4-dienoyl-CoA ⇌ 3-Hydroxy-5-methylhex-4-enoyl-CoA in the cytosol. 3-hydroxy-5-methylhex-4-enoyl-CoA hydro-lyase (EC 4.2.1.17), encoded by OCPOBL_18980.
- (S)-3-Hydroxyoctadecanoyl-CoA ⇌ H2O + (2E)-Octadecenoyl-CoA in the cytosol. 3-hydroxyacyl-CoA dehydratase (3-hydroxyoctadecanoyl-CoA) (EC 4.2.1.17), encoded by OCPOBL_18980.
- CoA + 3-Oxostearoyl-CoA → H+ + Acetyl-CoA + Palmitoyl-CoA in the cytosol. 3-ketoacyl-CoA thiolase (EC 2.3.1.9, 2.3.1.16), encoded by OCPOBL_18985.
- H2O + H+ + Methacrylyl-CoA ⇌ 3-Hydroxyisobutyryl-CoA in the cytosol. Enoyl-CoA hydratase (EC 4.2.1.17), encoded by OCPOBL_18980.

Genes: OCPOBL_18985, OCPOBL_18980

Subsystem: (4Z,7Z,10Z,13Z,16Z)-docosapentaenoate biosynthesis (6-desaturase)